2-Oxocarboxylic acid metabolism - Petaurus breviceps papuanus (sugar glider)
KEGG pathway pbrv01210
Organism: Petaurus breviceps papuanus (sugar glider) (Eukaryotes > Animals > Mammals > other Metatheria)
Genes are placed on KEGG's reference pathway by orthology. The organism may not use every step.
Class: Pathway map

[Citrate cycle, first carbon oxidation, oxaloacetate => 2-oxoglutarate (module M00010, complete in this genome)]
Step 1: Oxaloacetate + Acetyl-CoA => Citrate. Citrate + CoA <=> Acetyl-CoA + H2O + Oxaloacetate (R00351, EC 2.3.3.1). Catalysed by citrate synthase: CS (138154553).
Step 2: Citrate => Isocitrate. Citrate <=> cis-Aconitate + H2O (R01325, EC 4.2.1.3). Catalysed by aconitate hydratase: ACO1 (138163023), ACO2 (138169858). Then: Isocitrate <=> cis-Aconitate + H2O (R01900, EC 4.2.1.3). Catalysed by aconitate hydratase: ACO1, ACO2. Alternatively: Citrate <=> Isocitrate (R01324, EC 4.2.1.3). Catalysed by aconitate hydratase: ACO1, ACO2.
Step 3: Isocitrate => 2-Oxoglutarate. Isocitrate + NADP+ <=> Oxalosuccinate + NADPH + H+ (R01899, EC 1.1.1.42). Catalysed by isocitrate dehydrogenase: IDH1 (138151688), IDH2 (138169287). Then: Oxalosuccinate <=> 2-Oxoglutarate + CO2 (R00268, EC 1.1.1.42). Catalysed by isocitrate dehydrogenase: IDH1, IDH2. Alternatively: Isocitrate + NADP+ <=> 2-Oxoglutarate + CO2 + NADPH + H+ (R00267, EC 1.1.1.42). Catalysed by isocitrate dehydrogenase: IDH1, IDH2. Alternatively: Isocitrate + NAD+ <=> 2-Oxoglutarate + CO2 + NADH + H+ (R00709, EC 1.1.1.41). Catalysed by isocitrate dehydrogenase (NAD+): IDH3A (138148612), IDH3B (138149171), 138175091, 138176293, IDH3G (138177321).

[Further reactions]
3-Methyl-2-oxobutanoic acid <=> L-Valine. L-Valine + 2-Oxoglutarate <=> 3-Methyl-2-oxobutanoic acid + L-Glutamate (R01214, EC 2.6.1.42). Catalysed by branched-chain amino acid aminotransferase: 138175790.
(S)-3-Methyl-2-oxopentanoic acid <=> L-Isoleucine. L-Isoleucine + 2-Oxoglutarate <=> (S)-3-Methyl-2-oxopentanoic acid + L-Glutamate (R02199, EC 2.6.1.42). Catalysed by branched-chain amino acid aminotransferase: 138175790.
L-Glutamate => N-Acetyl-L-glutamate. Acetyl-CoA + L-Glutamate <=> CoA + N-Acetyl-L-glutamate (R00259, EC 2.3.1.1). Catalysed by N-acetylglutamate synthase: NAGS (138143188).
N-Acetylornithine => L-Ornithine. N-Acetylornithine + H2O <=> Acetate + L-Ornithine (R00669, EC 3.5.1.14). Catalysed by aminoacylase: ACY1 (138167028).
2-Oxoglutarate <=> L-Glutamate. L-Alanine + 2-Oxoglutarate <=> Pyruvate + L-Glutamate (R00258, EC 2.6.1.2). Catalysed by alanine transaminase: GPT2 (138157092).
Links 2-Oxoglutarate + L-Phenylalanine and L-Glutamate + Phenylpyruvate. L-Phenylalanine + 2-Oxoglutarate <=> Phenylpyruvate + L-Glutamate (R00694, EC 2.6.1.1). Catalysed by aspartate aminotransferase, cytoplasmic: GOT1 (138145545), GOT1L1 (138151836); aspartate aminotransferase, mitochondrial: GOT2 (138160833).
Links 2-Oxoglutarate + L-Tyrosine and L-Glutamate + 3-(4-Hydroxyphenyl)pyruvate. L-Tyrosine + 2-Oxoglutarate <=> 3-(4-Hydroxyphenyl)pyruvate + L-Glutamate (R00734, EC 2.6.1.1). Catalysed by aspartate aminotransferase, cytoplasmic: GOT1, GOT1L1; aspartate aminotransferase, mitochondrial: GOT2.
2-Oxoglutarate => Succinyl-CoA. 2-Oxoglutarate + CoA + NAD+ <=> Succinyl-CoA + CO2 + NADH + H+ (R08549, EC 1.2.1.105). Catalysed by 2-oxoglutarate dehydrogenase E1 component: OGDHL (138145569), OGDH (138149053); dihydrolipoyl dehydrogenase: DLD (138176256); 2-oxoglutarate dehydrogenase E2 component (dihydrolipoamide succinyltransferase): DLST (138164420).
2-Oxoadipate => Glutaryl-CoA. 2-Oxoadipate + CoA + NAD+ <=> Glutaryl-CoA + CO2 + NADH + H+ (R01933, EC 1.2.1.-). Catalysed by dihydrolipoyl dehydrogenase: DLD; 2-oxoglutarate dehydrogenase E2 component (dihydrolipoamide succinyltransferase): DLST; 2-oxoadipate dehydrogenase E1 component: 138175987.
2-Oxoadipate <=> L-2-Aminoadipate. L-2-Aminoadipate + 2-Oxoglutarate <=> 2-Oxoadipate + L-Glutamate (R01939, EC 2.6.1.39). Catalysed by kynurenine/2-aminoadipate aminotransferase: AADAT (138168016).
Pyruvate => Acetyl-CoA. Pyruvate + CoA + NAD+ <=> Acetyl-CoA + CO2 + NADH + H+ (R00209, EC 1.2.1.104). Catalysed by pyruvate dehydrogenase E1 component subunit alpha: PDHA1 (138142390), 138150874; pyruvate dehydrogenase E1 component subunit beta: PDHB (138158173); dihydrolipoyl dehydrogenase: DLD; pyruvate dehydrogenase E2 component (dihydrolipoyllysine-residue acetyltransferase): DLAT (138155252).
3-Methyl-2-oxobutanoic acid => 2-Methylpropanoyl-CoA. 3-Methyl-2-oxobutanoic acid + CoA + NAD+ <=> 2-Methylpropanoyl-CoA + CO2 + NADH + H+ (R01210, EC 1.2.1.25). Catalysed by 2-oxoisovalerate dehydrogenase E1 component subunit alpha: BCKDHA (138153906); 2-oxoisovalerate dehydrogenase E1 component subunit beta: BCKDHB (138145344); dihydrolipoyl dehydrogenase: DLD; 2-oxoisovalerate dehydrogenase E2 component (dihydrolipoyl transacylase): DBT (138162949).
2-Oxobutanoate <=> (S)-2-Aminobutanoate. (S)-2-Aminobutanoate + 2-Oxoglutarate <=> 2-Oxobutanoate + L-Glutamate (R10991, EC 2.6.1.42). Catalysed by branched-chain amino acid aminotransferase: 138175790.
2-Oxobutanoate <=> (S)-2-Aminobutanoate. L-Alanine + 2-Oxobutanoate <=> Pyruvate + (S)-2-Aminobutanoate (R10992, EC 2.6.1.44). Catalysed by alanine-glyoxylate transaminase / (R)-3-amino-2-methylpropionate-pyruvate transaminase: AGXT2 (138167365).
(S)-3-Methyl-2-oxopentanoic acid => (S)-2-Methylbutanoyl-CoA. (S)-3-Methyl-2-oxopentanoic acid + CoA + NAD+ <=> (S)-2-Methylbutanoyl-CoA + CO2 + NADH + H+ (R03171, EC 1.2.1.25). Catalysed by 2-oxoisovalerate dehydrogenase E1 component subunit alpha: BCKDHA; 2-oxoisovalerate dehydrogenase E1 component subunit beta: BCKDHB; dihydrolipoyl dehydrogenase: DLD; 2-oxoisovalerate dehydrogenase E2 component (dihydrolipoyl transacylase): DBT.
Oxaloacetate <=> L-Aspartate. L-Aspartate + 2-Oxoglutarate <=> Oxaloacetate + L-Glutamate (R00355, EC 2.6.1.1). Catalysed by aspartate aminotransferase, cytoplasmic: GOT1, GOT1L1; aspartate aminotransferase, mitochondrial: GOT2.
4-Methyl-2-oxopentanoate <=> L-Leucine. L-Leucine + 2-Oxoglutarate <=> 4-Methyl-2-oxopentanoate + L-Glutamate (R01090, EC 2.6.1.42). Catalysed by branched-chain amino acid aminotransferase: 138175790.
4-Methyl-2-oxopentanoate => 3-Methylbutanoyl-CoA. 4-Methyl-2-oxopentanoate + CoA + NAD+ <=> 3-Methylbutanoyl-CoA + CO2 + NADH + H+ (R01651, EC 1.2.1.25). Catalysed by 2-oxoisovalerate dehydrogenase E1 component subunit alpha: BCKDHA; 2-oxoisovalerate dehydrogenase E1 component subunit beta: BCKDHB; dihydrolipoyl dehydrogenase: DLD; 2-oxoisovalerate dehydrogenase E2 component (dihydrolipoyl transacylase): DBT.
L-Alanine <=> Pyruvate. L-Alanine + Glyoxylate <=> Pyruvate + Glycine (R00369, EC 2.6.1.44). Catalysed by alanine-glyoxylate transaminase / (R)-3-amino-2-methylpropionate-pyruvate transaminase: AGXT2; alanine-glyoxylate transaminase / serine-glyoxylate transaminase / serine-pyruvate transaminase: AGXT (138157832).
Links 2-Oxo-5-methylthiopentanoic acid and Homomethionine. 2-Oxo-5-methylthiopentanoic acid + L-Amino acid <=> Homomethionine + 2-Oxo acid (R08622, EC 2.6.1.-). Catalysed by branched-chain amino acid aminotransferase: 138175790.
Links 2-Oxo-6-methylthiohexanoic acid and Dihomomethionine. 2-Oxo-6-methylthiohexanoic acid + L-Amino acid <=> Dihomomethionine + 2-Oxo acid (R08626, EC 2.6.1.-). Catalysed by branched-chain amino acid aminotransferase: 138175790.

[Modules complete in this genome]
Lysine degradation, lysine => saccharopine => acetoacetyl-CoA (M00032)
Citrate cycle, first carbon oxidation, oxaloacetate => 2-oxoglutarate (M00010)
Citrate cycle, second carbon oxidation, 2-oxoglutarate => oxaloacetate (M00011)
Pyruvate oxidation, pyruvate => acetyl-CoA (M00307)
